Degradation of aromatic compounds - Paenibacillus konkukensis
KEGG pathway pkp01220
Organism: Paenibacillus konkukensis (Prokaryotes > Bacteria > Bacilli > Paenibacillus)
Genes are placed on KEGG's reference pathway by orthology. The organism may not use every step.
Class: Pathway map

Microorganisms are known to be capable of degrading diverse chemical substances including man-made chemicals in the environment that are mostly aromatic compounds. This diagram illustrates combination patterns of reaction modules for biodegradation of aromatic compounds, consisting of three main types of ring dihydroxylation modules, followed by meta- or ortho-cleavage modules, together with an optional preprocessing module for converting methyl group to carboxyl group on the aromatic ring.

Reactions:
* 2-Hydroxymuconate <=> gamma-Oxalocrotonate (R03966, EC 5.3.2.6). Catalysed by 4-oxalocrotonate tautomerase: SK3146_05102.
* 4-Hydroxy-2-oxopentanoate => Pyruvate + Acetaldehyde. Acetaldehyde + Pyruvate <=> 4-Hydroxy-2-oxopentanoate (R00750, EC 4.1.3.39). Catalysed by 4-hydroxy 2-oxovalerate aldolase: SK3146_03318.
* Acetaldehyde => Acetyl-CoA. Acetaldehyde + CoA + NAD+ <=> Acetyl-CoA + NADH + H+ (R00228, EC 1.2.1.10). Catalysed by acetaldehyde dehydrogenase / alcohol dehydrogenase: adhE_2 (SK3146_04905).
* 2-Hydroxy-5-methyl-cis,cis-muconate <=> 2-Oxo-5-methyl-cis-muconate (R05389, EC 5.3.2.6). Catalysed by 4-oxalocrotonate tautomerase: SK3146_05102.
* trans-Cinnamate => cis-3-(3-Carboxyethenyl)-3,5-cyclohexadiene-1,2-diol. trans-Cinnamate + Oxygen + NADH + H+ <=> cis-3-(3-Carboxyethenyl)-3,5-cyclohexadiene-1,2-diol + NAD+ (R06783, EC 1.14.12.19). Catalysed by 3-phenylpropionate/trans-cinnamate dioxygenase ferredoxin component: ndoA_2 (SK3146_05654).
* 3-Carboxy-cis,cis-muconate => 2-Carboxy-2,5-dihydro-5-oxofuran-2-acetate. 2-Carboxy-2,5-dihydro-5-oxofuran-2-acetate <=> 3-Carboxy-cis,cis-muconate (R03307, EC 5.5.1.2). Catalysed by 3-carboxy-cis,cis-muconate cycloisomerase: pcaB (SK3146_01602).
* 2-Carboxy-2,5-dihydro-5-oxofuran-2-acetate => 2-Oxo-2,3-dihydrofuran-5-acetate. 2-Carboxy-2,5-dihydro-5-oxofuran-2-acetate <=> 2-Oxo-2,3-dihydrofuran-5-acetate + CO2 (R03470, EC 4.1.1.44). Catalysed by 4-carboxymuconolactone decarboxylase: SK3146_02260.
* Phenol => 4-Hydroxybenzoate. 4-Hydroxybenzoate <=> Phenol + CO2 (R01238, EC 4.1.1.61). Catalysed by flavin prenyltransferase: SK3146_01080.
* Phenylpropanoate => cis-3-(Carboxy-ethyl)-3,5-cyclo-hexadiene-1,2-diol. Phenylpropanoate + Oxygen + NADH + H+ <=> cis-3-(Carboxy-ethyl)-3,5-cyclo-hexadiene-1,2-diol + NAD+ (R06782, EC 1.14.12.19). Catalysed by 3-phenylpropionate/trans-cinnamate dioxygenase ferredoxin component: ndoA_2.
* 1-Hydroxymethylnaphthalene => 1-Naphthaldehyde. 1-Hydroxymethylnaphthalene + NAD+ <=> 1-Naphthaldehyde + NADH + H+ (R06917, EC 1.1.1.1). Catalysed by S-(hydroxymethyl)glutathione dehydrogenase / alcohol dehydrogenase: fdm (SK3146_00475); acetaldehyde dehydrogenase / alcohol dehydrogenase: adhE_2.
* (2-Naphthyl)methanol => 2-Naphthaldehyde. (2-Naphthyl)methanol + NAD+ <=> 2-Naphthaldehyde + NADH + H+ (R06927, EC 1.1.1.1). Catalysed by S-(hydroxymethyl)glutathione dehydrogenase / alcohol dehydrogenase: fdm; acetaldehyde dehydrogenase / alcohol dehydrogenase: adhE_2.
